Vitamin B6 metabolism in Bacillus thuringiensis serovar pulsiensis BGSC 4CC1
Subsystem of AGORA2 Bacillus thuringiensis serovar pulsiensis BGSC 4CC1, a genome-scale metabolic model of Bacillus thuringiensis serovar pulsiensis BGSC 4CC1, version 2.01. It holds 5 reactions and 5 genes.

- NAD+ + Pyridoxine 5-phosphate => H+ + NADH + Pyridoxal 5-phosphate in the cytosol. pyridoxine 5-phosphate oxidase (anaerboic (EC 1.4.3.5), no gene assigned.
- Glyceraldehyde 3-phosphate + L-glutamine + D-ribulose 5-phosphate(2-) => L-glutamate + 3 H2O + H+ + phosphate + Pyridoxal 5-phosphate in the cytosol. Pyridoxine biosynthesis glutamine amidotransferase (EC 2.4.2.-), encoded by BTHUR0012_RS00075 or BTHUR0012_RS00080.
- L-glutamate + 2-Oxo-3-hydroxy-4-phosphobutanoate <=> 2-Oxoglutarate + O-Phospho-4-hydroxy-L-threonine in the cytosol. O-Phospho-4-hydroxy-L-threonine:2-oxoglutarate aminotransferase (EC 2.6.1.52), encoded by 527028.3.4578.peg.
- H2O + O-Phospho-4-hydroxy-L-threonine => 4-Hydroxy-L-threonine + phosphate in the cytosol. 4-Hydroxy-L-threonine synthase (EC 4.2.3.1), encoded by BTHUR0012_RS09465.
- H2O + O2 + Pyridoxamine 5-phosphate => Hydrogen peroxide + Ammonium + Pyridoxal 5-phosphate in the cytosol. Pyridoxamine 5-Phosphate Oxidase (EC 1.4.3.5), encoded by BTHUR0012_RS23155.